Inositol phosphate metabolism in Escherichia coli 536
Subsystem of AGORA2 Escherichia coli 536, a genome-scale metabolic model of Escherichia coli 536, version 2.01. It holds 9 reactions and 9 genes.

reaction | equation | compartment | EC | gene rule | PMID
1-Phosphatidyl-1D-Myo-Inositol-3, 4-Bisphosphate 4-Phosphohydrolase | H2O + 1-phosphatidyl-1D-myo-inositol 3,4-bisphosphate(5-) => 1-phosphatidyl-1D-myo-inositol 3-phosphate(3-) + phosphate | cytosol | 3.1.3.66 | ECP_RS22750 | -
Inositol-1, 4, 5-Trisphosphate 3-Kinase | ATP + 1D-myo-inositol 1,4,5-trisphosphate(6-) => ADP + H+ + 1D-myo-inositol 1,3,4,5-tetrakisphosphate(8-) | cytosol | - | WP_000570509.1 or ECP_RS04670 | -
Myo-Inositol 1-Phosphatase | H2O + 1D-myo-inositol 1-phosphate(2-) => myo-inositol + phosphate | cytosol | 3.1.3.25 | ECP_RS12950 | -
Inositol-3, 4-Bisphosphate 4-Phosphatase | H2O + 1D-myo-Inositol 3,4-bisphosphate => 1D-myo-inositol 3-phosphate(2-) + phosphate | cytosol | 3.1.3.66 | ECP_RS22750 | -
Myo-Inositol 3-Phosphatase | H2O + 1D-myo-inositol 3-phosphate(2-) => myo-inositol + phosphate | cytosol | 3.1.3.25 | ECP_RS12950 | -
Myo-Inositol 4-Phosphatase | H2O + 1D-myo-inositol 4-phosphate(2-) => myo-inositol + phosphate | cytosol | 3.1.3.25 | ECP_RS12950 | -
myo-Inositol-hexakisphosphate 6-phosphohydrolase | H2O + myo-inositol hexakisphosphate(12-) <=> myo-inositol 1,3,4,5,6-pentakisphosphate(10-) + phosphate | cytosol | - | WP_001132964.1 or ECP_RS23970 | -
Phosphatidylinositol-3,4,5-trisphosphate 3-phosphohydrolase | H2O + 1-phosphatidyl-1D-myo-inositol 3,4,5-trisphosphate(7-) <=> phosphatidylinositol 4,5-bisphosphate + phosphate | cytosol | - | WP_000491481.1 | -
ATP:1-phosphatidyl-1D-myo-inositol-4-phosphate 5-phosphotransferase | ATP + 1-phosphatidyl-1D-myo-inositol 4-phosphate(3-) <=> ADP + H+ + phosphatidylinositol 4,5-bisphosphate | cytosol | - | WP_000193393.1 or WP_000818618.1 | -